Cardiolipin Biosynthesis CL(20:4(5Z,8Z,11Z,14Z)/20:2(11Z,14Z)/18:4(6Z,9Z,12Z,15Z)/20:3(11Z,14Z,17Z)) (SMP0330042)

Organism: Mus musculus
Category: Metabolite Pathway / Metabolic

Summary
Cardiolipin (CL) is an important component of the inner mitochondrial membrane where it constitutes about 20% of the total lipid composition. It is essential for the optimal function of numerous enzymes that are involved in mitochondrial energy metabolism (Wikipedia). Cardiolipin biosynthesis occurs mainly in the mitochondria, but there also exists an alternative synthesis route for CDP-diacylglycerol that takes place in the endoplasmic reticulum. This second route may supplement this pathway. All membrane-localized enzymes are coloured dark green in the image. First, dihydroxyacetone phosphate (or glycerone phosphate) from glycolysis is used by the cytosolic enzyme glycerol-3-phosphate dehydrogenase [NAD(+)] to synthesize sn-glycerol 3-phosphate. Second, the mitochondrial outer membrane enzyme glycerol-3-phosphate acyltransferase esterifies an acyl-group to the sn-1 position of sn-glycerol 3-phosphate to form 1-acyl-sn-glycerol 3-phosphate (lysophosphatidic acid or LPA). Third, the enzyme 1-acyl-sn-glycerol-3-phosphate acyltransferase converts LPA into phosphatidic acid (PA or 1,2-diacyl-sn-glycerol 3-phosphate) by esterifying an acyl-group to the sn-2 position of the glycerol backbone. PA is then transferred to the inner mitochondrial membrane to continue cardiolipin synthesis. Fourth, magnesium-dependent phosphatidate cytidylyltransferase catalyzes the conversion of PA into CDP-diacylglycerol. Fifth, CDP-diacylglycerol--glycerol-3-phosphate 3-phosphatidyltransferase synthesizes phosphatidylglycerophosphate (PGP). Sixth, phosphatidylglycerophosphatase and protein-tyrosine phosphatase dephosphorylates PGP to form phosphatidylglycerol (PG). Last, cardiolipin synthase catalyzes the synthesis of cardiolipin by transferring a phosphatidyl group from a second CDP-diacylglycerol to PG. It requires a divalent metal cation cofactor.

References
PMID 3027100, PMID 3755721, PMID 3015943, PMID 1721057, PMID 16682971, PMID 16141072